One subsystem of P3_D2 (Mvgnu/glyclact), a genome-scale metabolic model of an organism or community that the file does not name: 6 reactions and 7 genes.
The model file names no subsystems; reactions are grouped by the subsystem or pathway that their identifiers have in BiGG, VMH, KEGG or MetaCyc, so a group may be only a fragment of its pathway.

1. 2-dehydro-3-deoxy-phosphogluconate aldolase, EC 4.1.3.16, 4.1.3.42
   4 Hydroxy 2 oxoglutarate <-> Glyoxylate + Pyruvate  (cytosol)
   Genes: HCFLCFEL_03460

2. Glyoxylate oxidase
   Glyoxylate + H2O + NAD+ -> 2 H+ + NADH + Oxalate  (cytosol)
   Genes: HCFLCFEL_02223 or HCFLCFEL_02921

3. Glycolate oxidase, EC 1.1.3.15
   Glycolate + O2 -> Glyoxylate + Hydrogen peroxide  (cytosol)
   Genes: HCFLCFEL_02864

4. Glycine oxidase, EC 1.4.3.19, 1.4.3.3
   Glycine + H2O + O2 -> Glyoxylate + Hydrogen peroxide + Ammonium  (cytosol)
   Genes: HCFLCFEL_00238

5. (3R)-3-Hydroxybutanoyl-CoA hydro-lyase, EC 4.2.1.55
   (R)-3-Hydroxybutyryl-CoA <-> Crotonoyl-CoA + H2O  (cytosol)
   Genes: HCFLCFEL_01873 or HCFLCFEL_03574

6. Tartronate semialdehyde reductase (NADP)
   2-Hydroxy-3-oxopropanoate + H+ + NADPH -> (R)-Glycerate + NADP+  (cytosol)

Subsystem: Glyoxylate and dicarboxylate metabolism